One subsystem of BiGGr 562_16328, a genome-scale metabolic model of Escherichia coli (genome 562.16328): 246 reactions and 26 genes (part 1 of 2).
The model file names no subsystems; reactions are grouped by the subsystem or pathway that their identifiers have in BiGG, VMH, KEGG or MetaCyc, so a group may be only a fragment of its pathway.

- choline alfoscerate + H2O → choline + sn-glycerol 3-phosphate(2-) + hydron in the cytosol. Glycerophosphodiester phosphodiesterase (Glycerophosphocholine) (EC 3.1.4.2, 3.1.4.46), encoded by HMEHKHHG_00426.
- CDP-1,2-dioctadecanoylglycerol + sn-glycerol 3-phosphate(2-) → Phosphatidylglycerophosphate (dioctadecanoyl, n-C18:0) + cytidine 5'-monophosphate(2-) + hydron in the cytosol. Phosphatidylglycerol synthase (n-C18:0), encoded by HMEHKHHG_02324.
- Phosphatidylglycerophosphate (dioctadecanoyl, n-C18:0) + H2O → Phosphatidylglycerol (dioctadecanoyl, n-C18:0) + phosphate in the cytosol. Phosphatidylglycerol phosphate phosphatase (n-C18:0), encoded by HMEHKHHG_04229 or HMEHKHHG_03051.
- 2-Acyl-sn-glycero-3-phosphoglycerol (n-C18:0) + Phosphatidylglycerol (dioctadecanoyl, n-C18:0) → Acyl phosphatidylglycerol (n-C18:0) + sn-glycero-3-phosphoglycerol(1-) in the cytosol. Lysophospholipase L2 (acyltransferase, 2-acyl-glycerophosphoglycerol, n-C18:0), encoded by HMEHKHHG_00197.
- sn-glycero-3-phosphoglycerol(1-) + H2O → sn-glycerol 3-phosphate(2-) + glycerol + hydron in the cytosol. Glycerophosphodiester phosphodiesterase (Glycerophosphoglycerol) (EC 3.1.4.46), encoded by HMEHKHHG_00426.
- Cis-tetradec-7-enoyl-[acyl-carrier protein] (n-C14:1) + sn-glycerol 3-phosphate(2-) → 1-tetradec-7-enoyl-sn-glycerol 3-phosphate + Acyl carrier protein in the cytosol. Glycerol-3-phosphate acyltransferase (C14:1), encoded by HMEHKHHG_03337 and HMEHKHHG_05184.
- 1-tetradec-7-enoyl-sn-glycerol 3-phosphate + Cis-tetradec-7-enoyl-[acyl-carrier protein] (n-C14:1) → Acyl carrier protein + 1,2-ditetradec-7-enoyl-sn-glycerol 3-phosphate in the cytosol. 1-tetradec-7-enoyl-sn-glycerol 3-phosphate O-acyltransferase (n-C14:1), encoded by HMEHKHHG_00909.
- 1,2-ditetradec-7-enoyl-sn-glycerol 3-phosphate + CTP(4-) + hydron → CDP-1,2-ditetradec-7-enoylglycerol + diphosphate(3-) in the cytosol. CDP-diacylglycerol synthetase (n-C14:1), encoded by HMEHKHHG_04533.
- CDP-1,2-ditetradec-7-enoylglycerol + H2O → 1,2-ditetradec-7-enoyl-sn-glycerol 3-phosphate + cytidine 5'-monophosphate(2-) + 2 hydron in the cytosol. CDP-Diacylglycerol pyrophostatase (n-C14:1), encoded by HMEHKHHG_00293.
- 1,2-ditetradec-7-enoyl-sn-glycerol 3-phosphate + H2O → 1,2-di-(7Z-tetradecenoyl)-sn-glycerol + phosphate in the cytosol. Phosphatidate phosphatase (n-C14:1), encoded by HMEHKHHG_03051.
- 1,2-di-(7Z-tetradecenoyl)-sn-glycerol + ATP(4-) → 1,2-ditetradec-7-enoyl-sn-glycerol 3-phosphate + ADP(3-) + hydron in the cytosol. Diacylglycerol kinase (n-C14:1), encoded by HMEHKHHG_05183.
- CTP(4-) + hydron + 1,2-dihexadecanoyl-sn-glycerol-3-phosphate(2-) → CDP-dipalmitoyl-sn-glycerol(2-) + diphosphate(3-) in the cytosol. CDP-diacylglycerol synthetase (n-C16:0) (EC 2.7.7.41), encoded by HMEHKHHG_04533.
- CDP-dipalmitoyl-sn-glycerol(2-) + H2O → cytidine 5'-monophosphate(2-) + 2 hydron + 1,2-dihexadecanoyl-sn-glycerol-3-phosphate(2-) in the cytosol. CDP-Diacylglycerol pyrophostatase (n-C16:0) (EC 3.6.1.26), encoded by HMEHKHHG_00293.
- 1,2-dihexadec-9-enoyl-sn-glycerol 3-phosphate + CTP(4-) + hydron → CDP-1,2-dihexadec-9-enoylglycerol + diphosphate(3-) in the cytosol. CDP-diacylglycerol synthetase (n-C16:1), encoded by HMEHKHHG_04533.
- CDP-1,2-dihexadec-9-enoylglycerol + H2O → 1,2-dihexadec-9-enoyl-sn-glycerol 3-phosphate + cytidine 5'-monophosphate(2-) + 2 hydron in the cytosol. CDP-Diacylglycerol pyrophostatase (n-C16:1), encoded by HMEHKHHG_00293.
- 1,2-dihexadec-9-enoyl-sn-glycerol 3-phosphate + H2O → 1,2-di-palmitoleoyl-2-sn-glycerol + phosphate in the cytosol. Phosphatidate phosphatase (n-C16:1), encoded by HMEHKHHG_03051.
- 1,2-di-palmitoleoyl-2-sn-glycerol + ATP(4-) → 1,2-dihexadec-9-enoyl-sn-glycerol 3-phosphate + ADP(3-) + hydron in the cytosol. Diacylglycerol kinase (n-C16:1), encoded by HMEHKHHG_05183.
- 1,2-dioctadec-11-enoyl-sn-glycerol 3-phosphate + CTP(4-) + hydron → CDP-1,2-dioctadec-11-enoylglycerol + diphosphate(3-) in the cytosol. CDP-diacylglycerol synthetase (n-C18:1), encoded by HMEHKHHG_04533.
- CDP-1,2-dioctadec-11-enoylglycerol + H2O → 1,2-dioctadec-11-enoyl-sn-glycerol 3-phosphate + cytidine 5'-monophosphate(2-) + 2 hydron in the cytosol. CDP-Diacylglycerol pyrophostatase (n-C18:1), encoded by HMEHKHHG_00293.
- 1,2-dioctadec-11-enoyl-sn-glycerol 3-phosphate + H2O → 1,2-di-[(11Z)-octadecenoyl]glycerol + phosphate in the cytosol. Phosphatidate phosphatase (n-C18:1), encoded by HMEHKHHG_03051.
- 1,2-di-[(11Z)-octadecenoyl]glycerol + ATP(4-) → 1,2-dioctadec-11-enoyl-sn-glycerol 3-phosphate + ADP(3-) + hydron in the cytosol. Diacylglycerol kinase (n-C18:1), encoded by HMEHKHHG_05183.
- CTP(4-) + hydron + 1,2-dimyrsitoylphosphatidate(2-) → CDP-1,2-ditetradecanoylglycerol + diphosphate(3-) in the cytosol. CDP-diacylglycerol synthetase (n-C14:0), encoded by HMEHKHHG_04533.
- CDP-1,2-ditetradecanoylglycerol + L-serine → Phosphatidylserine (ditetradecanoyl, n-C14:0) + cytidine 5'-monophosphate(2-) + hydron in the cytosol. Phosphatidylserine syntase (n-C14:0), encoded by HMEHKHHG_01422.
- Phosphatidylserine (ditetradecanoyl, n-C14:0) + hydron → Phosphatidylethanolamine (ditetradecanoyl, n-C14:0) + CO2 in the cytosol. Phosphatidylserine decarboxylase (n-C14:0), encoded by HMEHKHHG_04990.
- 1,2-dioctadecanoyl-sn-glycerol 3-phosphate + CTP(4-) + hydron → CDP-1,2-dioctadecanoylglycerol + diphosphate(3-) in the cytosol. CDP-diacylglycerol synthetase (n-C18:0), encoded by HMEHKHHG_04533.
- CDP-1,2-dioctadecanoylglycerol + L-serine → Phosphatidylserine (dioctadecanoyl, n-C18:0) + cytidine 5'-monophosphate(2-) + hydron in the cytosol. Phosphatidylserine syntase (n-C18:0), encoded by HMEHKHHG_01422.
- Phosphatidylserine (dioctadecanoyl, n-C18:0) + hydron → CO2 + 1,2-distearoylphosphatidylethanolamine zwitterion in the cytosol. Phosphatidylserine decarboxylase (n-C18:0), encoded by HMEHKHHG_04990.
- hydroxyacetone + hydron + NADH(2-) → (R)-propane-1,2-diol + NAD(1-) in the cytosol. aldose reductase (acetol), encoded by HMEHKHHG_05281.
- Phosphatidylserine (dihexadecanoyl, n-C16:0) + hydron → CO2 + 1,2-dihexadecanoyl-sn-glycero-3-phosphoethanolamine zwitterion in the cytosol. Phosphatidylserine decarboxylase (n-C16:0), encoded by HMEHKHHG_04990.
- Phosphatidylserine (dihexadec-9-enoyl, n-C16:1) + hydron → Phosphatidylethanolamine (dihexadec-9enoyl, n-C16:1) + CO2 in the cytosol. Phosphatidylserine decarboxylase (n-C16:1), encoded by HMEHKHHG_04990.
- Phosphatidylethanolamine (dihexadec-9enoyl, n-C16:1) + 2 (S)-S-adenosyl-L-methionine → Cyclopropane phosphatidylethanolamine (dihexadec-9,10-cyclo-anoyl, n-C16:0 cyclo) + 2 S-adenosyl-L-homocysteine zwitterion + 2 hydron in the cytosol. Cyclopropane fatty acid synthase (Phosphatidylethanolamine, n-C16:0), encoded by HMEHKHHG_02655.
- Phosphatidylserine (ditetradec-7-enoyl, n-C14:1) + hydron → Phosphatidylethanolamine (ditetradec-7-enoyl, n-C14:1) + CO2 in the cytosol. Phosphatidylserine decarboxylase (n-C14:1), encoded by HMEHKHHG_04990.
- Phosphatidylserine (didodecanoyl, n-C12:0) + hydron → Phosphatidylethanolamine (didodecanoyl, n-C12:0) + CO2 in the cytosol. Phosphatidylserine decarboxylase (n-C12:0), encoded by HMEHKHHG_04990.
- 1,2-didodecanoyl-sn-glycerol 3-phosphate + CTP(4-) + hydron → CDP-1,2-didodecanoylglycerol + diphosphate(3-) in the cytosol. CDP-diacylglycerol synthetase (n-C12:0), encoded by HMEHKHHG_02951.
- CDP-1,2-didodecanoylglycerol + sn-glycerol 3-phosphate(2-) → Phosphatidylglycerophosphate (didodecanoyl, n-C12:0) + cytidine 5'-monophosphate(2-) + hydron in the cytosol. Phosphatidylglycerol synthase (n-C12:0), encoded by HMEHKHHG_02324.
- Phosphatidylglycerophosphate (didodecanoyl, n-C12:0) + H2O → Phosphatidylglycerol (didodecanoyl, n-C12:0) + phosphate in the cytosol. Phosphatidylglycerol phosphate phosphatase (n-C14:0), encoded by HMEHKHHG_04229 or HMEHKHHG_03051.
- 2-Acyl-sn-glycero-3-phosphoglycerol (n-C12:0) + Phosphatidylglycerol (didodecanoyl, n-C12:0) → Acyl phosphatidylglycerol (n-C12:0) + sn-glycero-3-phosphoglycerol(1-) in the cytosol. Lysophospholipase L2 (acyltransferase, 2-acyl-glycerophosphoglycerol, n-C12:0), encoded by HMEHKHHG_00197.
- 2-Acyl-sn-glycero-3-phosphoethanolamine (n-C12:0) + Phosphatidylglycerol (didodecanoyl, n-C12:0) → Acyl phosphatidylglycerol (n-C12:0) + glycerophosphatidylethanolamine in the cytosol. Lysophospholipase L2 (acyltransferase, 2-acyl-glycerophosphoethanolamine, n-C12:0), encoded by HMEHKHHG_00197.
- glycerophosphatidylethanolamine + H2O → ethanolaminium(1+) + sn-glycerol 3-phosphate(2-) + hydron in the cytosol. Glycerophosphodiester phosphodiesterase (Glycerophosphoethanolamine) (EC 3.1.4.2, 3.1.4.46), encoded by HMEHKHHG_00426.
- Cis-octadec-11-enoyl-[acyl-carrier protein] (n-C18:1) + sn-glycerol 3-phosphate(2-) → 1-octadec-11-enoyl-sn-glycerol 3-phosphate + Acyl carrier protein in the cytosol. Glycerol-3-phosphate acyltransferase (C18:1), encoded by HMEHKHHG_03337 and HMEHKHHG_05184.
- 1-octadec-11-enoyl-sn-glycerol 3-phosphate + Cis-octadec-11-enoyl-[acyl-carrier protein] (n-C18:1) → Acyl carrier protein + 1,2-dioctadec-11-enoyl-sn-glycerol 3-phosphate in the cytosol. 1-octadec-7-enoyl-sn-glycerol 3-phosphate O-acyltransferase (n-C18:1), encoded by HMEHKHHG_00909.
- CDP-1,2-ditetradec-7-enoylglycerol + sn-glycerol 3-phosphate(2-) → Phosphatidylglycerophosphate (ditetradec-7-enoyl, n-C14:1) + cytidine 5'-monophosphate(2-) + hydron in the cytosol. Phosphatidylglycerol synthase (n-C14:1), encoded by HMEHKHHG_02324.
- Phosphatidylglycerophosphate (ditetradec-7-enoyl, n-C14:1) + H2O → Phosphatidylglycerol (ditetradec-7-enoyl, n-C14:1) + phosphate in the cytosol. Phosphatidylglycerol phosphate phosphatase (n-C14:1), encoded by HMEHKHHG_04229 or HMEHKHHG_03051.
- 2-Acyl-sn-glycero-3-phosphoglycerol (n-C14:1) + Phosphatidylglycerol (ditetradec-7-enoyl, n-C14:1) → Acyl phosphatidylglycerol (n-C14:1) + sn-glycero-3-phosphoglycerol(1-) in the cytosol. Lysophospholipase L2 (acyltransferase, 2-acyl-glycerophosphoglycerol, n-C14:1), encoded by HMEHKHHG_00197.
- 2-Acyl-sn-glycero-3-phosphoethanolamine (n-C14:1) + Phosphatidylglycerol (ditetradec-7-enoyl, n-C14:1) → Acyl phosphatidylglycerol (n-C14:1) + glycerophosphatidylethanolamine in the cytosol. Lysophospholipase L2 (acyltransferase, 2-acyl-glycerophosphoethanolamine, n-C14:1), encoded by HMEHKHHG_00197.
- Phosphatidylserine (dioctadec-11-enoyl, n-C18:1) + hydron → Phosphatidylethanolamine (dioctadec-11-enoyl, n-C18:1) + CO2 in the cytosol. Phosphatidylserine decarboxylase (n-C18:1), encoded by HMEHKHHG_04990.
- Phosphatidylethanolamine (dioctadec-11-enoyl, n-C18:1) + 2 (S)-S-adenosyl-L-methionine → Cyclopropane phosphatidylethanolamine (dioctadec-11,12-cyclo-anoyl, n-C18:0 cyclo) + 2 S-adenosyl-L-homocysteine zwitterion + 2 hydron in the cytosol. Cyclopropane fatty acid synthase (Phosphatidylethanolamine, n-C18:0), encoded by HMEHKHHG_02655.
- Myristoyl-ACP (n-C14:0ACP) + hydron + phosphate → Acyl carrier protein + Tetradecanoyl-phosphate (n-C14:0) in the cytosol. Acyl-(acyl carrier protein):phosphate acyltransferase (C14:0), encoded by HMEHKHHG_03337 and HMEHKHHG_03341.
- Tetradecanoyl-phosphate (n-C14:0) + sn-glycerol 3-phosphate(2-) → 1-tetradecanoyl-sn-glycerol 3-phosphate + hydron + phosphate in the cytosol. Acyl-phosphate:glycerol-3-phosphate acyltransferase (C14:0), encoded by HMEHKHHG_00872.
- 1-tetradecanoyl-sn-glycerol 3-phosphate + Myristoyl-ACP (n-C14:0ACP) → Acyl carrier protein + 1,2-dimyrsitoylphosphatidate(2-) in the cytosol. 1-tetradecanoyl-sn-glycerol 3-phosphate O-acyltransferase (n-C14:0), encoded by HMEHKHHG_00909.
- H2O + 1,2-dimyrsitoylphosphatidate(2-) → 1,2 ditetradecanoylglycerol + phosphate in the cytosol. Phosphatidate phosphatase (n-C14:0), encoded by HMEHKHHG_03051.
- 1,2 ditetradecanoylglycerol + ATP(4-) → ADP(3-) + hydron + 1,2-dimyrsitoylphosphatidate(2-) in the cytosol. diacylglycerol kinase (n-C14:0), encoded by HMEHKHHG_05183.
- Cis-tetradec-7-enoyl-[acyl-carrier protein] (n-C14:1) + hydron + phosphate → Acyl carrier protein + Tetradecanoyl-phosphate (n-C14:1) in the cytosol. Acyl-(acyl carrier protein):phosphate acyltransferase (C14:1), encoded by HMEHKHHG_03337 and HMEHKHHG_03341.
- Tetradecanoyl-phosphate (n-C14:1) + sn-glycerol 3-phosphate(2-) → 1-tetradec-7-enoyl-sn-glycerol 3-phosphate + hydron + phosphate in the cytosol. Acyl-phosphate:glycerol-3-phosphate acyltransferase (C14:1), encoded by HMEHKHHG_00872.
- Cis-hexadec-9-enoyl-[acyl-carrier protein] (n-C16:1) + hydron + phosphate → Acyl carrier protein + Hexadecanoyl-phosphate (n-C16:1) in the cytosol. Acyl-(acyl carrier protein):phosphate acyltransferase (C16:1), encoded by HMEHKHHG_03337 and HMEHKHHG_03341.
- Hexadecanoyl-phosphate (n-C16:1) + sn-glycerol 3-phosphate(2-) → 1-hexadec-9-enoyl-sn-glycerol 3-phosphate + hydron + phosphate in the cytosol. Acyl-phosphate:glycerol-3-phosphate acyltransferase (C16:1), encoded by HMEHKHHG_00872.
- 1-hexadec-9-enoyl-sn-glycerol 3-phosphate + Cis-hexadec-9-enoyl-[acyl-carrier protein] (n-C16:1) → Acyl carrier protein + 1,2-dihexadec-9-enoyl-sn-glycerol 3-phosphate in the cytosol. 1-hexadec-7-enoyl-sn-glycerol 3-phosphate O-acyltransferase (n-C16:1), encoded by HMEHKHHG_00909.
- Octadecanoyl-ACP (n-C18:0ACP) + hydron + phosphate → Acyl carrier protein + Octadecanoyl-phosphate (n-C18:0) in the cytosol. Acyl-(acyl carrier protein):phosphate acyltransferase (C18:0), encoded by HMEHKHHG_03337 and HMEHKHHG_03341.
- Octadecanoyl-phosphate (n-C18:0) + sn-glycerol 3-phosphate(2-) → 1-stearoyl-sn-glycero-3-phosphate(2-) + hydron + phosphate in the cytosol. Acyl-phosphate:glycerol-3-phosphate acyltransferase (C18:0), encoded by HMEHKHHG_00872.
- 1-stearoyl-sn-glycero-3-phosphate(2-) + Octadecanoyl-ACP (n-C18:0ACP) → Acyl carrier protein + 1,2-dioctadecanoyl-sn-glycerol 3-phosphate in the cytosol. 1-octadecanoyl-sn-glycerol 3-phosphate O-acyltransferase (n-C18:0), encoded by HMEHKHHG_00909.
- 1,2-dioctadecanoyl-sn-glycerol 3-phosphate + H2O → 1,2-dioctadecanoyl-sn-glycerol + phosphate in the cytosol. Phosphatidate phosphatase (n-C18:0), encoded by HMEHKHHG_03051.
- 1,2-dioctadecanoyl-sn-glycerol + ATP(4-) → 1,2-dioctadecanoyl-sn-glycerol 3-phosphate + ADP(3-) + hydron in the cytosol. Diacylglycerol kinase (n-C18:0), encoded by HMEHKHHG_05183.
- Dodecanoyl-ACP (n-C12:0ACP) + hydron + phosphate → Acyl carrier protein + Dodecanoly-phosphate (n-C12:0) in the cytosol. Acyl-(acyl carrier protein):phosphate acyltransferase (C12:0), encoded by HMEHKHHG_03337 and HMEHKHHG_03341.
- Dodecanoly-phosphate (n-C12:0) + sn-glycerol 3-phosphate(2-) → 1-lauroyl-sn-glycerol 3-phosphate(2-) + hydron + phosphate in the cytosol. Acyl-phosphate:glycerol-3-phosphate acyltransferase (C12:0), encoded by HMEHKHHG_00872.
- 1-lauroyl-sn-glycerol 3-phosphate(2-) + Dodecanoyl-ACP (n-C12:0ACP) → Acyl carrier protein + 1,2-didodecanoyl-sn-glycerol 3-phosphate in the cytosol. 1-tetradecanoyl-sn-glycerol 3-phosphate O-acyltransferase (n-C12:0), encoded by HMEHKHHG_00909.
- 1,2-didodecanoyl-sn-glycerol 3-phosphate + H2O → 1,2-dilauroyl-sn-glycerol + phosphate in the cytosol. Phosphatidate phosphatase (n-C12:0), encoded by HMEHKHHG_03051.
- 1,2-dilauroyl-sn-glycerol + ATP(4-) → 1,2-didodecanoyl-sn-glycerol 3-phosphate + ADP(3-) + hydron in the cytosol. Diacylglycerol kinase (n-C12:0), encoded by HMEHKHHG_00803.
- Palmitoyl-ACP (n-C16:0ACP) + hydron + phosphate → Acyl carrier protein + Hexadecanoyl-phosphate (n-C16:0) in the cytosol. Acyl-(acyl carrier protein):phosphate acyltransferase (C16:0), encoded by HMEHKHHG_03337 and HMEHKHHG_03341.
- Hexadecanoyl-phosphate (n-C16:0) + H2O → 2 hydron + hexadecanoate + phosphate in the cytosol. Acylphosphatase (C16:0), encoded by HMEHKHHG_03592.
- Cis-octadec-11-enoyl-[acyl-carrier protein] (n-C18:1) + hydron + phosphate → Acyl carrier protein + Octadecanoyl-phosphate (n-C18:1) in the cytosol. Acyl-(acyl carrier protein):phosphate acyltransferase (C18:1), encoded by HMEHKHHG_03337 and HMEHKHHG_03341.
- Octadecanoyl-phosphate (n-C18:1) + sn-glycerol 3-phosphate(2-) → 1-octadec-11-enoyl-sn-glycerol 3-phosphate + hydron + phosphate in the cytosol. Acyl-phosphate:glycerol-3-phosphate acyltransferase (C18:1), encoded by HMEHKHHG_00872.
- Octadecanoyl-phosphate (n-C18:1) + H2O → 2 hydron + oleate + phosphate in the cytosol. Acylphosphatase (C18:1), encoded by HMEHKHHG_03592.
- 2-Acyl-sn-glycero-3-phosphoglycerol (n-C18:1) + ATP(4-) + oleate → Phosphatidylglycerol (dioctadec-11-enoyl, n-C18:1) + adenosine 5'-monophosphate(2-) + diphosphate(3-) in the cytosol. 2-acyl-glycerophospho-glycerol acyltransferase (n-C18:1), encoded by HMEHKHHG_01195.
- 2-Acyl-sn-glycero-3-phosphoglycerol (n-C18:1) + Phosphatidylglycerol (dioctadec-11-enoyl, n-C18:1) → Acyl phosphatidylglycerol (n-C18:1) + sn-glycero-3-phosphoglycerol(1-) in the cytosol. Lysophospholipase L2 (acyltransferase, 2-acyl-glycerophosphoglycerol, n-C18:1), encoded by HMEHKHHG_00197.
- 2-Acyl-sn-glycero-3-phosphoethanolamine (n-C18:1) + Phosphatidylglycerol (dioctadec-11-enoyl, n-C18:1) → Acyl phosphatidylglycerol (n-C18:1) + glycerophosphatidylethanolamine in the cytosol. Lysophospholipase L2 (acyltransferase, 2-acyl-glycerophosphoethanolamine, n-C18:1), encoded by HMEHKHHG_00197.
- Phosphatidylglycerol (dioctadec-11-enoyl, n-C18:1) + 2 (S)-S-adenosyl-L-methionine → Cyclopropane phosphatidylglycerol (dioctadec-11,12-cyclo-anoyl, n-C18:0 cyclo) + 2 S-adenosyl-L-homocysteine zwitterion + 2 hydron in the cytosol. Cyclopropane fatty acid synthase (Phosphatidylglycerol, n-C18:0), encoded by HMEHKHHG_02655.
- 2-Acyl-sn-glycero-3-phosphoethanolamine (n-C18:1) + ATP(4-) + oleate → Phosphatidylethanolamine (dioctadec-11-enoyl, n-C18:1) + adenosine 5'-monophosphate(2-) + diphosphate(3-) in the cytosol. 2-acyl-glycerophospho-ethanolamine acyltransferase (n-C18:1), encoded by HMEHKHHG_01195.
- 2-hexadecanoyl-sn-glycero-3-phosphoethanolamine zwitterion + ATP(4-) + hexadecanoate → adenosine 5'-monophosphate(2-) + 1,2-dihexadecanoyl-sn-glycero-3-phosphoethanolamine zwitterion + diphosphate(3-) in the cytosol. 2-acyl-glycerophospho-ethanolamine acyltransferase (n-C16:0) (EC 2.3.1.40), encoded by HMEHKHHG_01195.
- 2-Acyl-sn-glycero-3-phosphoglycerol (n-C16:0) + ATP(4-) + hexadecanoate → Phosphatidylglycerol (dihexadecanoyl, n-C16:0) + adenosine 5'-monophosphate(2-) + diphosphate(3-) in the cytosol. 2-acyl-glycerophospho-glycerol acyltransferase (n-C16:0), encoded by HMEHKHHG_01195.
- 2-Acyl-sn-glycero-3-phosphoglycerol (n-C16:0) + Phosphatidylglycerol (dihexadecanoyl, n-C16:0) → Acyl phosphatidylglycerol (n-C16:0) + sn-glycero-3-phosphoglycerol(1-) in the cytosol. Lysophospholipase L2 (acyltransferase, 2-acyl-glycerophosphoglycerol, n-C16:0), encoded by HMEHKHHG_00197.
- 2-hexadecanoyl-sn-glycero-3-phosphoethanolamine zwitterion + Phosphatidylglycerol (dihexadecanoyl, n-C16:0) → Acyl phosphatidylglycerol (n-C16:0) + glycerophosphatidylethanolamine in the cytosol. Lysophospholipase L2 (acyltransferase, 2-acyl-glycerophosphoethanolamine, n-C16:0), encoded by HMEHKHHG_00197.
- Hexadecanoyl-phosphate (n-C16:0) + sn-glycerol 3-phosphate(2-) → 1-palmitoyl-sn-glycerol 3-phosphate(2-) + hydron + phosphate in the cytosol. Acyl-phosphate:glycerol-3-phosphate acyltransferase (C16:0), encoded by HMEHKHHG_00872.
- 1-palmitoyl-sn-glycerol 3-phosphate(2-) + Palmitoyl-ACP (n-C16:0ACP) → Acyl carrier protein + 1,2-dihexadecanoyl-sn-glycerol-3-phosphate(2-) in the cytosol. 1-hexadecanoyl-sn-glycerol 3-phosphate O-acyltransferase (n-C16:0), encoded by HMEHKHHG_00909.
- H2O + 1,2-dihexadecanoyl-sn-glycerol-3-phosphate(2-) → 1,2-dipalmitoyl-sn-glycerol + phosphate in the cytosol. Phosphatidate phosphatase (n-C16:0) (EC 3.1.3.4), encoded by HMEHKHHG_03051.
- 1,2-dipalmitoyl-sn-glycerol + ATP(4-) → ADP(3-) + hydron + 1,2-dihexadecanoyl-sn-glycerol-3-phosphate(2-) in the cytosol. diacylglycerol kinase (n-C16:0) (EC 2.7.1.107), encoded by HMEHKHHG_05183.
- Dodecanoly-phosphate (n-C12:0) + H2O → dodecanoate + 2 hydron + phosphate in the cytosol. Acylphosphatase (C12:0), encoded by HMEHKHHG_03592.
- 2-Acyl-sn-glycero-3-phosphoethanolamine (n-C12:0) + ATP(4-) + dodecanoate → Phosphatidylethanolamine (didodecanoyl, n-C12:0) + adenosine 5'-monophosphate(2-) + diphosphate(3-) in the cytosol. 2-acyl-glycerophospho-ethanolamine acyltransferase (n-C12:0), encoded by HMEHKHHG_01195.
- 2-Acyl-sn-glycero-3-phosphoglycerol (n-C12:0) + ATP(4-) + dodecanoate → Phosphatidylglycerol (didodecanoyl, n-C12:0) + adenosine 5'-monophosphate(2-) + diphosphate(3-) in the cytosol. 2-acyl-glycerophospho-glycerol acyltransferase (n-C12:0), encoded by HMEHKHHG_01195.
- Octadecanoyl-phosphate (n-C18:0) + H2O → 2 hydron + octadecanoate + phosphate in the cytosol. Acylphosphatase (C18:0), encoded by HMEHKHHG_03592.
- 2-Acyl-sn-glycero-3-phosphoglycerol (n-C18:0) + ATP(4-) + octadecanoate → Phosphatidylglycerol (dioctadecanoyl, n-C18:0) + adenosine 5'-monophosphate(2-) + diphosphate(3-) in the cytosol. 2-acyl-glycerophospho-glycerol acyltransferase (n-C18:0), encoded by HMEHKHHG_01195.
- 2-octadecanoyl-sn-glycero-3-phosphoethanolamine + Phosphatidylglycerol (dioctadecanoyl, n-C18:0) → Acyl phosphatidylglycerol (n-C18:0) + glycerophosphatidylethanolamine in the cytosol. Lysophospholipase L2 (acyltransferase, 2-acyl-glycerophosphoethanolamine, n-C18:0), encoded by HMEHKHHG_00197.
- 2-octadecanoyl-sn-glycero-3-phosphoethanolamine + ATP(4-) + octadecanoate → adenosine 5'-monophosphate(2-) + 1,2-distearoylphosphatidylethanolamine zwitterion + diphosphate(3-) in the cytosol. 2-acyl-glycerophospho-ethanolamine acyltransferase (n-C18:0) (EC 2.3.1.40), encoded by HMEHKHHG_01195.
- Hexadecanoyl-phosphate (n-C16:1) + H2O → 2 hydron + palmitoleate + phosphate in the cytosol. Acylphosphatase (C16:1), encoded by HMEHKHHG_03592.
- 2-Acyl-sn-glycero-3-phosphoethanolamine (n-C16:1) + ATP(4-) + palmitoleate → Phosphatidylethanolamine (dihexadec-9enoyl, n-C16:1) + adenosine 5'-monophosphate(2-) + diphosphate(3-) in the cytosol. 2-acyl-glycerophospho-ethanolamine acyltransferase (n-C16:1), encoded by HMEHKHHG_01195.
- 2-Acyl-sn-glycero-3-phosphoglycerol (n-C16:1) + ATP(4-) + palmitoleate → Phosphatidylglycerol (dihexadec-9-enoyl, n-C16:1) + adenosine 5'-monophosphate(2-) + diphosphate(3-) in the cytosol. 2-acyl-glycerophospho-glycerol acyltransferase (n-C16:1), encoded by HMEHKHHG_01195.
- 2-Acyl-sn-glycero-3-phosphoglycerol (n-C16:1) + Phosphatidylglycerol (dihexadec-9-enoyl, n-C16:1) → Acyl phosphatidylglycerol (n-C16:1) + sn-glycero-3-phosphoglycerol(1-) in the cytosol. Lysophospholipase L2 (acyltransferase, 2-acyl-glycerophosphoglycerol, n-C16:1), encoded by HMEHKHHG_00197.
- Phosphatidylglycerol (dihexadec-9-enoyl, n-C16:1) + 2 (S)-S-adenosyl-L-methionine → Cyclopropane phosphatidylglycerol (dihexadec-9,10-cyclo-anoyl, n-C16:0 cyclo) + 2 S-adenosyl-L-homocysteine zwitterion + 2 hydron in the cytosol. Cyclopropane fatty acid synthase (Phosphatidylglycerol, n-C16:0), encoded by HMEHKHHG_02655.
- 2-Acyl-sn-glycero-3-phosphoethanolamine (n-C16:1) + Phosphatidylglycerol (dihexadec-9-enoyl, n-C16:1) → Acyl phosphatidylglycerol (n-C16:1) + glycerophosphatidylethanolamine in the cytosol. Lysophospholipase L2 (acyltransferase, 2-acyl-glycerophosphoethanolamine, n-C16:1), encoded by HMEHKHHG_00197.
- Tetradecanoyl-phosphate (n-C14:1) + H2O → 2 hydron + phosphate + myristoleate in the cytosol. Acylphosphatase (C14:1), encoded by HMEHKHHG_03592.
- 2-Acyl-sn-glycero-3-phosphoethanolamine (n-C14:1) + ATP(4-) + myristoleate → Phosphatidylethanolamine (ditetradec-7-enoyl, n-C14:1) + adenosine 5'-monophosphate(2-) + diphosphate(3-) in the cytosol. 2-acyl-glycerophospho-ethanolamine acyltransferase (n-C14:1), encoded by HMEHKHHG_01195.
- 2-Acyl-sn-glycero-3-phosphoglycerol (n-C14:1) + ATP(4-) + myristoleate → Phosphatidylglycerol (ditetradec-7-enoyl, n-C14:1) + adenosine 5'-monophosphate(2-) + diphosphate(3-) in the cytosol. 2-acyl-glycerophospho-glycerol acyltransferase (n-C14:1), encoded by HMEHKHHG_01195.
- Tetradecanoyl-phosphate (n-C14:0) + H2O → 2 hydron + phosphate + tetradecanoate in the cytosol. Acylphosphatase (C14:0), encoded by HMEHKHHG_03592.
- PE(0:0/14:0) + ATP(4-) + tetradecanoate → Phosphatidylethanolamine (ditetradecanoyl, n-C14:0) + adenosine 5'-monophosphate(2-) + diphosphate(3-) in the cytosol. 2-acyl-glycerophospho-ethanolamine acyltransferase (n-C14:0), encoded by HMEHKHHG_01195.
- 2-Acyl-sn-glycero-3-phosphoglycerol (n-C14:0) + ATP(4-) + tetradecanoate → Phosphatidylglycerol (ditetradecanoyl, n-C14:0) + adenosine 5'-monophosphate(2-) + diphosphate(3-) in the cytosol. 2-acyl-glycerophospho-glycerol acyltransferase (n-C14:0), encoded by HMEHKHHG_01195.
- 2-Acyl-sn-glycero-3-phosphoglycerol (n-C14:0) + Phosphatidylglycerol (ditetradecanoyl, n-C14:0) → Acyl phosphatidylglycerol (n-C14:0) + sn-glycero-3-phosphoglycerol(1-) in the cytosol. Lysophospholipase L2 (acyltransferase, 2-acyl-glycerophosphoglycerol, n-C14:0), encoded by HMEHKHHG_00197.
- PE(0:0/14:0) + Phosphatidylglycerol (ditetradecanoyl, n-C14:0) → Acyl phosphatidylglycerol (n-C14:0) + glycerophosphatidylethanolamine in the cytosol. Lysophospholipase L2 (acyltransferase, 2-acyl-glycerophosphoethanolamine, n-C14:0), encoded by HMEHKHHG_00197.
- Myristoyl-ACP (n-C14:0ACP) + sn-glycerol 3-phosphate(2-) → 1-tetradecanoyl-sn-glycerol 3-phosphate + Acyl carrier protein in the cytosol. Glycerol-3-phosphate acyltransferase (C14:0), encoded by HMEHKHHG_03337 and HMEHKHHG_05184.
- Palmitoyl-ACP (n-C16:0ACP) + sn-glycerol 3-phosphate(2-) → 1-palmitoyl-sn-glycerol 3-phosphate(2-) + Acyl carrier protein in the cytosol. Glycerol-3-phosphate acyltransferase (C16:0), encoded by HMEHKHHG_03337 and HMEHKHHG_05184.
- Cis-hexadec-9-enoyl-[acyl-carrier protein] (n-C16:1) + sn-glycerol 3-phosphate(2-) → 1-hexadec-9-enoyl-sn-glycerol 3-phosphate + Acyl carrier protein in the cytosol. Glycerol-3-phosphate acyltransferase (C16:1), encoded by HMEHKHHG_03337 and HMEHKHHG_05184.
- CDP-dipalmitoyl-sn-glycerol(2-) + sn-glycerol 3-phosphate(2-) → Phosphatidylglycerophosphate (dihexadecanoyl, n-C16:0) + cytidine 5'-monophosphate(2-) + hydron in the cytosol. Phosphatidylglycerol synthase (n-C16:0), encoded by HMEHKHHG_02324.
- Phosphatidylglycerophosphate (dihexadecanoyl, n-C16:0) + H2O → Phosphatidylglycerol (dihexadecanoyl, n-C16:0) + phosphate in the cytosol. Phosphatidylglycerol phosphate phosphatase (n-C16:0), encoded by HMEHKHHG_04229 or HMEHKHHG_03051.
- CDP-1,2-dihexadec-9-enoylglycerol + sn-glycerol 3-phosphate(2-) → Phosphatidylglycerophosphate (dihexadec-9-enoyl, n-C16:1) + cytidine 5'-monophosphate(2-) + hydron in the cytosol. Phosphatidylglycerol synthase (n-C16:1), encoded by HMEHKHHG_02324.
- Phosphatidylglycerophosphate (dihexadec-9-enoyl, n-C16:1) + H2O → Phosphatidylglycerol (dihexadec-9-enoyl, n-C16:1) + phosphate in the cytosol. Phosphatidylglycerol phosphate phosphatase (n-C16:1), encoded by HMEHKHHG_04229 or HMEHKHHG_03051.
- CDP-1,2-ditetradecanoylglycerol + sn-glycerol 3-phosphate(2-) → Phosphatidylglycerophosphate (ditetradecanoyl, n-C14:0) + cytidine 5'-monophosphate(2-) + hydron in the cytosol. Phosphatidylglycerol synthase (n-C14:0), encoded by HMEHKHHG_02324.
- Phosphatidylglycerophosphate (ditetradecanoyl, n-C14:0) + H2O → Phosphatidylglycerol (ditetradecanoyl, n-C14:0) + phosphate in the cytosol. Phosphatidylglycerol phosphate phosphatase (n-C14:0), encoded by HMEHKHHG_04229 or HMEHKHHG_03051.
- CDP-1,2-dioctadec-11-enoylglycerol + sn-glycerol 3-phosphate(2-) → Phosphatidylglycerophosphate (dioctadec-11-enoyl, n-C18:1) + cytidine 5'-monophosphate(2-) + hydron in the cytosol. Phosphatidylglycerol synthase (n-C18:1), encoded by HMEHKHHG_02324.
- Phosphatidylglycerophosphate (dioctadec-11-enoyl, n-C18:1) + H2O → Phosphatidylglycerol (dioctadec-11-enoyl, n-C18:1) + phosphate in the cytosol. Phosphatidylglycerol phosphate phosphatase (n-C18:1), encoded by HMEHKHHG_03051 or HMEHKHHG_04229.
- Octadecanoyl-ACP (n-C18:0ACP) + sn-glycerol 3-phosphate(2-) → 1-stearoyl-sn-glycero-3-phosphate(2-) + Acyl carrier protein in the cytosol. Glycerol-3-phosphate acyltransferase (C18:0), encoded by HMEHKHHG_03337 and HMEHKHHG_05184.
- Dodecanoyl-ACP (n-C12:0ACP) + sn-glycerol 3-phosphate(2-) → 1-lauroyl-sn-glycerol 3-phosphate(2-) + Acyl carrier protein in the cytosol. Glycerol-3-phosphate acyltransferase (C12:0), encoded by HMEHKHHG_03337 and HMEHKHHG_05184.
- CDP-1,2-didodecanoylglycerol + H2O → 1,2-didodecanoyl-sn-glycerol 3-phosphate + cytidine 5'-monophosphate(2-) + 2 hydron in the cytosol. CDP-Diacylglycerol pyrophostatase (n-C12:0), encoded by HMEHKHHG_00293.
- CDP-1,2-didodecanoylglycerol + L-serine → Phosphatidylserine (didodecanoyl, n-C12:0) + cytidine 5'-monophosphate(2-) + hydron in the cytosol. Phosphatidylserine syntase (n-C12:0), encoded by HMEHKHHG_01422.

Subsystem: Glycerophospholipid Metabolism